Ubiquinone and other terpenoid-quinone biosynthesis in Escherichia coli 2729250
Subsystem of AGORA2 Escherichia coli 2729250, a genome-scale metabolic model of Escherichia coli 2729250, version 2.01. It holds 28 reactions and 17 genes.

- 2-Octaprenyl-3-methyl-6-methoxy-1,4-benzoquinone + Nicotinamide adenine dinucleotide phosphate - reduced + O2 → Water + Nicotinamide adenine dinucleotide phosphate + 2-Octaprenyl-3-methyl-5-hydroxy-6-methoxy-1,4-benzoquinone in the cytosol. oxidoreductase (EC 1.14.13.-), encoded by 1116004.3.650_16.peg.
- S-Adenosyl-L-methionine + 2-Octaprenyl-3-methyl-5-hydroxy-6-methoxy-1,4-benzoquinone ⇌ S-Adenosyl-L-homocysteine + Ubiquinone-8 in the cytosol. 3-demethylubiquinone-9 3-o-methyltransferase (EC 2.1.1.64), encoded by 1116004.3.2455_11.peg or 1116004.3.2455_11.peg.
- S-Adenosyl-L-homocysteine + Menaquinol 7 + Nicotinamide adenine dinucleotide phosphate → 2-Demethylmenaquinone 7 + S-Adenosyl-L-methionine + Nicotinamide adenine dinucleotide phosphate - reduced in the cytosol. S-adenosylmethione,2-demthylmenaquinone methyltransferase (menaquinone 7), no gene assigned.
- 2-Demethylmenaquinone 7 + Carbon dioxide + Nicotinamide adenine dinucleotide - reduced + Diphosphate → 1,4-Dihydroxy-2-naphthoate + all-trans-Heptaprenyl diphosphate + Nicotinamide adenine dinucleotide in the cytosol. 1,4-dihydroxy-2-naphthoate polyprenyltransferase (EC 2.5.1.74), no gene assigned.
- 1,4-Dihydroxy-2-naphthoate + all-trans-Octaprenyl diphosphate → 2-Demethylmenaquinone 8 + Carbon dioxide + proton + Diphosphate in the cytosol. 1,4-dihydroxy-2-naphthoate octaprenyltransferase, encoded by 1116004.3.4328.peg.
- 2-Demethylmenaquinone 8 + S-Adenosyl-L-methionine ⇌ S-Adenosyl-L-homocysteine + proton + Menaquinone 8 in the cytosol. S-adenosylmethione:2-demthylmenaquinone methyltransferase (menaquinone 8), encoded by 1116004.3.4218.peg.
- 1,4-Dihydroxy-2-naphthoate + proton + all-trans-Octaprenyl diphosphate → 2-Demethylmenaquinol 8 + Carbon dioxide + Diphosphate in the cytosol. 1,4-dihydroxy-2-naphthoate octaprenyltransferase (EC 2.5.1.74), no gene assigned.
- 2-Demethylmenaquinol 8 + S-Adenosyl-L-methionine → S-Adenosyl-L-homocysteine + proton + Menaquinol 8 in the cytosol. S-adenosylmethione:2-demthylmenaquinole methyltransferase (menaquinone 8) (EC 2.1.1.163), no gene assigned.
- 2-Octaprenyl-3-methyl-5-hydroxy-6-methoxy-1,4-benzoquinol + S-Adenosyl-L-methionine → S-Adenosyl-L-homocysteine + proton + Ubiquinol-8 in the cytosol. 3-Dimethylubiquinonol 3-methyltransferase (EC 2.1.1.64), no gene assigned.
- 2-Octaprenyl-6-hydroxyphenol + S-Adenosyl-L-methionine → 2-Octaprenyl-6-methoxyphenol + S-Adenosyl-L-homocysteine + proton in the cytosol. 2-octaprenyl-6-hydroxyphenol methylase (EC 2.1.1.222, 2.1.1.64), encoded by 1116004.3.2455_11.peg or 1116004.3.2455_11.peg.
- 2-Octaprenyl-6-methoxyphenol + O2 → 2-Octaprenyl-6-methoxy-1,4-benzoquinone + Water in the cytosol. 2-octaprenyl-6-methoxyphenol hydroxylase (EC 1.14.13.-), encoded by 1116004.3.3178.peg.
- 2-Octaprenyl-6-methoxyphenol + 2 ATP + 3 Water + Nicotinamide adenine dinucleotide → 2-Octaprenyl-6-methoxy-1,4-benzoquinol + 2 ADP + 3 proton + Nicotinamide adenine dinucleotide - reduced + 2 hydrogenphosphate in the cytosol. 2-octaprenyl-6-methoxyphenol hydroxylase (anaerobic) (EC 1.14.13.-), no gene assigned.
- 2-Octaprenyl-6-methoxy-1,4-benzoquinol + S-Adenosyl-L-methionine → 2-Octaprenyl-3-methyl-6-methoxy- 1,4-benzoquinol + S-Adenosyl-L-homocysteine + proton in the cytosol. 2-Octaprenyl-6-methoxy-benzoquinol methylase (EC 2.1.1.201), no gene assigned.
- 2-Octaprenyl-3-methyl-6-methoxy- 1,4-benzoquinol + 2 ATP + 3 Water + Nicotinamide adenine dinucleotide → 2-Octaprenyl-3-methyl-5-hydroxy-6-methoxy-1,4-benzoquinol + 2 ADP + 3 proton + Nicotinamide adenine dinucleotide - reduced + 2 hydrogenphosphate in the cytosol. 2-Octaprenyl-3-methyl-6-methoxy-1,4-benzoquinol hydroxylase (anaerobic) (EC 1.14.13.-), no gene assigned.
- chorismate → 4-hydroxybenzoate + Pyruvate in the cytosol. Chorismate pyruvate lyase (EC 4.1.3.40), encoded by 1116004.3.4442_1.peg.
- 4-hydroxybenzoate + all-trans-Octaprenyl diphosphate → 3-Octaprenyl-4-hydroxybenzoate + Diphosphate in the cytosol. Hydroxybenzoate octaprenyltransferase (EC 2.5.1.39), encoded by 1116004.3.4443_4.peg.
- 3-Octaprenyl-4-hydroxybenzoate + proton → 2-Octaprenylphenol + Carbon dioxide in the cytosol. Octaprenyl-hydroxybenzoate decarboxylase (EC 4.1.1.-), encoded by 1116004.3.4226_6.peg.
- 2-Octaprenylphenol + proton + Nicotinamide adenine dinucleotide phosphate - reduced + O2 → 2-Octaprenyl-6-hydroxyphenol + Water + Nicotinamide adenine dinucleotide phosphate in the cytosol. R04987 (EC 1.14.13.-), encoded by 1116004.3.3177.peg.
- 2-Octaprenylphenol + 2 ATP + 3 Water + Nicotinamide adenine dinucleotide → 2-Octaprenyl-6-hydroxyphenol + 2 ADP + 3 proton + Nicotinamide adenine dinucleotide - reduced + 2 hydrogenphosphate in the cytosol. 2-Octaprenylphenol hydroxylase (anaerobic), no gene assigned.
- 2-Oxoglutarate + proton + Isochorismate ⇌ 2-Succinyl-6-hydroxy-2,4-cyclohexadiene-1-carboxylate + Carbon dioxide + Pyruvate in the cytosol. 2 succinyl 6 hydroxy 2 4 cyclohexadiene 1 carboxylate synthase (EC 4.2.99.20, 2.2.1.9), no gene assigned.
- 2-Succinyl-6-hydroxy-2,4-cyclohexadiene-1-carboxylate → Water + o-Succinylbenzoate in the cytosol. O-succinylbenzoate-CoA synthase (EC 4.2.1.-), encoded by 1116004.3.2483.peg.
- ATP + Coenzyme A + o-Succinylbenzoate → AMP + Diphosphate + O-Succinylbenzoyl-CoA in the cytosol. o-succinylbenzoate-CoA ligase (EC 6.2.1.26), encoded by 1116004.3.2482.peg.
- proton + O-Succinylbenzoyl-CoA → 1,4-Dihydroxy-2-naphthoyl-CoA + Water in the cytosol. 1,4-dihydroxy-2-naphthoyl-CoA synthase, encoded by EC2729250_RS12565.
- 1,4-Dihydroxy-2-naphthoyl-CoA + Water → Coenzyme A + 1,4-Dihydroxy-2-naphthoate + proton in the cytosol. 1,4-dihydroxy-2-naphthoyl-CoA hydrolase, encoded by 1116004.3.1924.peg.
- O-Succinylbenzoyl-CoA → Coenzyme A + 1,4-Dihydroxy-2-naphthoate in the cytosol. naphthoate synthase (EC 4.1.3.36), encoded by 1116004.3.2484.peg.
- chorismate ⇌ Isochorismate in the cytosol. isochorismate synthase (EC 5.4.99.6), encoded by 1116004.3.2487.peg.
- 2-Oxoglutarate + proton + Isochorismate → 2-Succinyl-5-enolpyruvyl-6-hydroxy-3-cyclohexene-1-carboxylate + Carbon dioxide in the cytosol. 2-succinyl-5-enolpyruvyl-6-hydroxy-3-cyclohexene-1-carboxylic-acid synthase (EC 2.2.1.9), encoded by 1116004.3.2486.peg.
- 2-Succinyl-5-enolpyruvyl-6-hydroxy-3-cyclohexene-1-carboxylate → 2-Succinyl-6-hydroxy-2,4-cyclohexadiene-1-carboxylate + Pyruvate in the cytosol. 2-succinyl-6-hydroxy-2,4-cyclohexadiene-1-carboxylate synthase (EC 4.2.99.20), encoded by 1116004.3.2485.peg.

Genes: 1116004.3.650_16.peg, 1116004.3.3178.peg, 1116004.3.4218.peg, 1116004.3.4442_1.peg, 1116004.3.4328.peg, EC2729250_RS12565, 1116004.3.2455_11.peg, 1116004.3.4443_4.peg, 1116004.3.2487.peg, 1116004.3.1924.peg, 1116004.3.3177.peg, 1116004.3.2484.peg, 1116004.3.4226_6.peg, 1116004.3.2486.peg, 1116004.3.2485.peg, 1116004.3.2482.peg, 1116004.3.2483.peg